One subsystem of Path2Models BMID000000141523, a genome-scale metabolic model of Arcanobacterium haemolyticum (strain ATCC 9345 / DSM 20595 / NBRC 15585 / NCTC 8452 / 11018): 2 reactions and 4 genes.
The model assigns no subsystems; reactions are grouped by the KEGG pathway of their KEGG reaction, so a group may be only a fragment of its pathway. Arrows are two-way because the pipeline did not curate directions.

1. ATP:D-glucose 6-phosphotransferase, EC 2.7.1.1, 2.7.1.2
   H(+) + beta-D-glucose 6-phosphate(2-) + ADP <-> ATP + D-glucopyranose  (intracellular)
   Genes: Arch_0056 or Arch_0330
   KEGG R00299

2. FMNH2:NADP+ oxidoreductase, EC 1.5.1.-, 1.5.1.29, 1.5.1.38, 1.5.1.39
   2 H(+) + flavin mononucleotide + NADPH <-> FMNH2 + NADP(+)  (intracellular)
   Genes: MetaCyc_GI54_392_MONOMER or MetaCyc_GI54_1512_MONOMER
   KEGG R05706

Genes: Arch_0056, Arch_0330, MetaCyc_GI54_392_MONOMER, MetaCyc_GI54_1512_MONOMER

Subsystem: Butirosin and neomycin biosynthesis